Streptomycin biosynthesis - Lactococcus lactis subsp. cremoris SK11
KEGG pathway llc00521
Organism: Lactococcus lactis subsp. cremoris SK11 (Prokaryotes > Bacteria > Bacilli > Lactococcus)
Projected from a reference pathway through KEGG orthologs, so not all of it need apply to this organism.
Class: Metabolism > Biosynthesis of other secondary metabolites

Streptomycin is an aminocyclitol-aminoglycoside antibiotic produced by Streptomyces griseus. Streptomycin consists of aminocyclitol (streptidine), 6-deoxyhexose (streptose), and N-methyl-L-glucosamine moieties, which are formed by independent biosynthetic pathways. All of the moieties are derived from D-glucose. The streptidine moiety is synthesized via myo-inositol, which is then oxidized at C-1 and transaminated to give scyllo-inosamine. After phosphorylation, the compound is transamidinated by arginine. The same procedure is repeated at the C-3 position. The streptose moiety is made from D-glucose via a dTDP-glucose pathway. The exact biosynthetic route for the N-methyl-L-glucosamine moiety is unknown, though the biosynthetic gene cluster have been proposed.

## dTDP-L-Rha biosynthesis, Glc-1P => dTDP-L-Rha (module M00793, complete in this genome)
1. D-Glucose 1-phosphate => dTDP-glucose. dTTP + D-Glucose 1-phosphate <=> Diphosphate + dTDP-glucose (R02328, EC 2.7.7.24). Catalysed by glucose-1-phosphate thymidylyltransferase: LACR_0200.
2. dTDP-glucose => dTDP-4-oxo-6-deoxy-D-glucose. dTDP-glucose <=> dTDP-4-oxo-6-deoxy-D-glucose + H2O (R06513, EC 4.2.1.46). Catalysed by dTDP-glucose 4,6-dehydratase: LACR_0204.
3. dTDP-4-oxo-6-deoxy-D-glucose <=> dTDP-4-dehydro-beta-L-rhamnose (R06514, EC 5.1.3.13). Catalysed by dTDP-4-dehydrorhamnose 3,5-epimerase: LACR_0202.
4. dTDP-4-dehydro-beta-L-rhamnose => dTDP-L-rhamnose. dTDP-L-rhamnose + NADP+ <=> dTDP-4-dehydro-beta-L-rhamnose + NADPH + H+ (R02777, EC 1.1.1.133). Catalysed by dTDP-4-dehydrorhamnose reductase: LACR_0205.

## Further reactions
* 1D-myo-Inositol 3-phosphate => myo-Inositol. 1D-myo-Inositol 3-phosphate + H2O <=> myo-Inositol + Orthophosphate (R01187, EC 3.1.3.25). Catalysed by myo-inositol-1(or 4)-monophosphatase: LACR_0547.
* D-Glucose => D-Glucose 6-phosphate. ATP + D-Glucose <=> ADP + D-Glucose 6-phosphate (R00299, EC 2.7.1.2). Catalysed by glucokinase: LACR_2309.

## Modules complete in this genome
* dTDP-L-Rha biosynthesis, Glc-1P => dTDP-L-Rha (M00793)
